Cationic antimicrobial peptide (CAMP) resistance - Synechococcus sp. KORDI-100
KEGG pathway synk01503
Organism: Synechococcus sp. KORDI-100 (Prokaryotes > Bacteria > Cyanobacteriota > Synechococcus)
Projected from a reference pathway through KEGG orthologs, so not all of it need apply to this organism.
Only part of this genome's gene assignments is listed here.
Class: Human Diseases > Drug resistance: antimicrobial

Interactions and regulation (reference wiring, genes placed by orthology):
* Key: -> activation, -| inhibition, => induced expression, =| repressed expression, --- binding, -+- dissociation, ..> indirect effect, -/- lost interaction, ... state change.
* KR100_02385 [prtC]/KR100_10360 [prtC]/KR100_12065 [prtC] -| LL-37
* KR100_13165 [lpxA] -> KDO2-lipid A

Genes:
* KR100_13165: UDP-N-acetylglucosamine acyltransferase [K00677; EC 2.3.1.129]
* KR100_02385: hypothetical protein [K01406; EC 3.4.24.40]
* KR100_10360: hypothetical protein [K01406; EC 3.4.24.40]
* KR100_12065: hypothetical protein [K01406; EC 3.4.24.40]
* KR100_08035: cell wall hydrolase [K01448; EC 3.5.1.28]
* KR100_01670: RND transporter [K18138]
